Lactobacillus plantarum strain RI-011 (Tjmoutinho/Lactobacillus): beta-Alanine metabolism
Organism: Lactiplantibacillus plantarum
3 reactions and 3 genes.
The model file names no subsystems; reactions are grouped by the subsystem or pathway that their identifiers have in BiGG, VMH, KEGG or MetaCyc, so a group may be only a fragment of its pathway.

1. N-Acetyl-beta-alanine amidohydrolase, EC 3.5.1.21
   H2O + N-Acetyl-beta-alanine ⇌ Acetate + beta-Alanine  (cytosol)
   Genes: 1590_._360_._peg_._1924

2. beta-alanyl-CoA ammonia-lyase (acryloyl-CoA-forming), EC 4.3.1.6
   beta-Alanyl-CoA ⇌ NH3 + Acrylyl-CoA  (cytosol)
   Genes: 1590_._360_._peg_._19

3. L-aspartate 1-carboxy-lyase (beta-alanine-forming), EC 4.1.1.11, 4.1.1.15
   L-Aspartate + H+ → CO2 + beta-Alanine  (cytosol)
   Genes: 1590_._360_._peg_._2186

Genes: 1590_._360_._peg_._1924, 1590_._360_._peg_._19, 1590_._360_._peg_._2186